Nitrogen Metabolism in an organism or community that the file does not name
Subsystem of iMK_draft05 (jdtibochab/sensitivityAnalysis), a genome-scale metabolic model of an organism or community that the file does not name. It holds 4 reactions and 6 genes.
The model file names no subsystems; reactions are grouped by the subsystem or pathway that their identifiers have in BiGG, VMH, KEGG or MetaCyc, so a group may be only a fragment of its pathway.

reaction | equation | compartment | EC | gene rule | PMID
4-(2-Aminoethyl)-1,2-benzenediol:oxygen oxidoreductase(deaminating)(flavin-containing) | Dopamine + H2O + O2 => 3,4-Dihydroxyphenylacetaldehyde + Hydrogen peroxide + Ammonium | compartment p | 1.4.3.21, 1.4.3.4, 1.4.9.2 | CylT015617-RA | -
Glycine cleavage system, cytosol | 5,10-Methylenetetrahydrofolate + Ammonium + CO2 + NADH => 5,6,7,8-Tetrahydrofolate + Glycine + NAD+ | cytosol | 1.4.4.2, 1.8.1.4, 2.1.2.10 | CylT004614-RA or CylT006192-RA or CylT007530-RA or CylT010957-RA or CylT013787-RA | -
Phenethylamine oxidase | H2O + O2 + Phenethylamine => Hydrogen peroxide + Ammonium + Phenylacetaldehyde | compartment p | 1.4.3.21, 1.4.3.22, 1.4.3.4 | CylT015617-RA | -
Tyramine:oxygen oxidoreductase(deaminating)(flavin-containing) (periplasm) | H2O + O2 + Tyramine => Hydrogen peroxide + Ammonium + 4-Hydroxyphenylacetaldehyde | compartment p | 1.4.3.21, 1.4.3.22, 1.4.3.4 | CylT015617-RA | -